ModelinRefCondition_adn (SystemsBioinformatics/cbmpy): Cell Envelope Biosynthesis
Organism: an organism or community that the file does not name
70 reactions.
The model file names no subsystems; reactions are grouped by the subsystem or pathway that their identifiers have in BiGG, VMH, KEGG or MetaCyc, so a group may be only a fragment of its pathway.

1. glutamine-fructose-6-phosphate transaminase, EC 2.6.1.16
   L-Glutamine + D-Fructose 6-phosphate → L-Glutamate + D-Glucosamine 6-phosphate  (cytosol)

2. phosphoglucosamine mutase, EC 5.4.2.10
   D-Glucosamine 1-phosphate ⇌ D-Glucosamine 6-phosphate  (cytosol)

3. glutamate racemase, EC 5.1.1.3
   D-Glutamate ⇌ L-Glutamate  (cytosol)

4. 3-oxoacyl-[acyl-carrier-protein] reductase (n-C4_0), EC 1.1.1.100
   H+ + NADPH + Acetoacetyl-ACP ⇌ (3R)-3-Hydroxyacyl-[acyl-carrier protein] + NADP+  (cytosol)

5. 3-hydroxyacyl-[acyl-carrier-protein] dehydratase (n-C4_0), EC 4.2.1.58
   (3R)-3-Hydroxyacyl-[acyl-carrier protein] → H2O + But-2-enoyl-[acyl-carrier protein]  (cytosol)

6. enoyl-[acyl-carrier-protein] reductase (NADPH) (n-C4_0), EC 2.3.1.86
   H+ + But-2-enoyl-[acyl-carrier protein] + NADPH → NADP+ + Butyryl-ACP (n-C4_0ACP)  (cytosol)

7. 3-oxoacyl-[acyl-carrier-protein] synthase (n-C6_0), EC 2.3.1.86
   H+ + Malonyl-[acyl-carrier protein] + Butyryl-ACP (n-C4_0ACP) → CO2 + 3-Oxohexanoyl-[acyl-carrier protein] + acyl carrier protein  (cytosol)

8. 3-oxoacyl-[acyl-carrier-protein] reductase (n-C6_0), EC 1.1.1.100, 2.3.1.-, 2.3.1.85
   H+ + NADPH + 3-Oxohexanoyl-[acyl-carrier protein] ⇌ (R)-3-Hydroxyhexanoyl-[acyl-carrier protein] + NADP+  (cytosol)

9. 3-hydroxyacyl-[acyl-carrier-protein] dehydratase (n-C6_0), EC 2.3.1.-, 2.3.1.85, 2.3.1.86
   (R)-3-Hydroxyhexanoyl-[acyl-carrier protein] → H2O + trans-Hex-2-enoyl-[acyl-carrier protein]  (cytosol)

10. enoyl-[acyl-carrier-protein] reductase (NADPH) (n-C6_0), EC 2.3.1.86
   H+ + trans-Hex-2-enoyl-[acyl-carrier protein] + NADPH → NADP+ + Hexanoyl-ACP (n-C6_0ACP)  (cytosol)

11. 3-oxoacyl-[acyl-carrier-protein] synthase (n-C8_0), EC 2.3.1.86
   H+ + Malonyl-[acyl-carrier protein] + Hexanoyl-ACP (n-C6_0ACP) → CO2 + 3-Oxooctanoyl-[acyl-carrier protein] + acyl carrier protein  (cytosol)

12. 3-oxoacyl-[acyl-carrier-protein] reductase (n-C8_0), EC 1.1.1.100, 2.3.1.-, 2.3.1.85
   H+ + NADPH + 3-Oxooctanoyl-[acyl-carrier protein] ⇌ (R)-3-Hydroxyoctanoyl-[acyl-carrier protein] + NADP+  (cytosol)

13. 3-hydroxyacyl-[acyl-carrier-protein] dehydratase (n-C8_0), EC 2.3.1.-, 2.3.1.85, 2.3.1.86
   (R)-3-Hydroxyoctanoyl-[acyl-carrier protein] → H2O + trans-Oct-2-enoyl-[acyl-carrier protein]  (cytosol)

14. enoyl-[acyl-carrier-protein] reductase (NADPH) (n-C8_0), EC 2.3.1.86
   H+ + trans-Oct-2-enoyl-[acyl-carrier protein] + NADPH → NADP+ + Octanoyl-ACP (n-C8_0ACP)  (cytosol)

15. 3-oxoacyl-[acyl-carrier-protein] synthase (n-C10_0), EC 2.3.1.86
   H+ + Malonyl-[acyl-carrier protein] + Octanoyl-ACP (n-C8_0ACP) → CO2 + 3-Oxodecanoyl-[acyl-carrier protein] + acyl carrier protein  (cytosol)

16. 3-oxoacyl-[acyl-carrier-protein] reductase (n-C10_0), EC 1.1.1.100, 2.3.1.-, 2.3.1.85
   H+ + 3-Oxodecanoyl-[acyl-carrier protein] + NADPH ⇌ (R)-3-Hydroxydecanoyl-[acyl-carrier protein] + NADP+  (cytosol)

17. 3-hydroxyacyl-[acyl-carrier-protein] dehydratase (n-C10_0), EC 2.3.1.-, 2.3.1.85, 2.3.1.86
   (R)-3-Hydroxydecanoyl-[acyl-carrier protein] → H2O + trans-Dec-2-enoyl-[acyl-carrier protein]  (cytosol)

18. enoyl-[acyl-carrier-protein] reductase (NADPH) (n-C10_0), EC 2.3.1.86
   H+ + trans-Dec-2-enoyl-[acyl-carrier protein] + NADPH → NADP+ + Decanoyl-ACP (n-C10_0ACP)  (cytosol)

19. 3-oxoacyl-[acyl-carrier-protein] synthase (n-C12_0), EC 2.3.1.86
   H+ + Malonyl-[acyl-carrier protein] + Decanoyl-ACP (n-C10_0ACP) → CO2 + 3-Oxododecanoyl-[acyl-carrier protein] + acyl carrier protein  (cytosol)

20. 3-oxoacyl-[acyl-carrier-protein] reductase (n-C12_0), EC 1.1.1.100, 2.3.1.-, 2.3.1.85
   H+ + NADPH + 3-Oxododecanoyl-[acyl-carrier protein] ⇌ (R)-3-Hydroxydodecanoyl-[acyl-carrier protein] + NADP+  (cytosol)

21. 3-hydroxyacyl-[acyl-carrier-protein] dehydratase (n-C12_0), EC 2.3.1.-, 2.3.1.85, 2.3.1.86
   (R)-3-Hydroxydodecanoyl-[acyl-carrier protein] → H2O + trans-Dodec-2-enoyl-[acyl-carrier protein]  (cytosol)

22. enoyl-[acyl-carrier-protein] reductase (NADPH) (n-C12_0), EC 2.3.1.86
   H+ + trans-Dodec-2-enoyl-[acyl-carrier protein] + NADPH → NADP+ + Dodecanoyl-ACP (n-C12_0ACP)  (cytosol)

23. 3-oxoacyl-[acyl-carrier-protein] synthase (n-C14_0), EC 2.3.1.86
   H+ + Malonyl-[acyl-carrier protein] + Dodecanoyl-ACP (n-C12_0ACP) → CO2 + 3-Oxotetradecanoyl-[acyl-carrier protein] + acyl carrier protein  (cytosol)

24. 3-oxoacyl-[acyl-carrier-protein] reductase (n-C14_0), EC 1.1.1.100, 2.3.1.-, 2.3.1.85
   H+ + NADPH + 3-Oxotetradecanoyl-[acyl-carrier protein] → (R)-3-Hydroxytetradecanoyl-[acyl-carrier protein] + NADP+  (cytosol)

25. 3-hydroxyacyl-[acyl-carrier-protein] dehydratase (n-C14_0), EC 2.3.1.-, 2.3.1.85, 2.3.1.86
   (R)-3-Hydroxytetradecanoyl-[acyl-carrier protein] → H2O + trans-Tetradec-2-enoyl-[acyl-carrier protein]  (cytosol)

26. enoyl-[acyl-carrier-protein] reductase (NADPH) (n-C14_0), EC 2.3.1.86
   H+ + trans-Tetradec-2-enoyl-[acyl-carrier protein] + NADPH → NADP+ + Myristoyl-ACP (n-C14_0ACP)  (cytosol)

27. 3-oxoacyl-[acyl-carrier-protein] synthase (n-C16_0), EC 2.3.1.86
   H+ + Malonyl-[acyl-carrier protein] + Myristoyl-ACP (n-C14_0ACP) → CO2 + 3-Oxohexadecanoyl-[acyl-carrier protein] + acyl carrier protein  (cytosol)

28. 3-oxoacyl-[acyl-carrier-protein] reductase (n-C16_0), EC 1.1.1.100, 2.3.1.-, 2.3.1.85
   H+ + NADPH + 3-Oxohexadecanoyl-[acyl-carrier protein] ⇌ R-3-hydroxypalmitoyl-[acyl-carrier protein] + NADP+  (cytosol)

29. 3-hydroxyacyl-[acyl-carrier-protein] dehydratase (n-C16_0), EC 2.3.1.-, 2.3.1.85, 2.3.1.86
   R-3-hydroxypalmitoyl-[acyl-carrier protein] → H2O + trans-Hexadec-2-enoyl-[acyl-carrier protein]  (cytosol)

30. enoyl-[acyl-carrier-protein] reductase (NADPH) (n-C16_0), EC 1.3.1.10
   H+ + trans-Hexadec-2-enoyl-[acyl-carrier protein] + NADPH → NADP+ + Palmitoyl-ACP (n-C16_0ACP)  (cytosol)

31. 3-oxoacyl-[acyl-carrier-protein] synthase (n-C18_0), EC 2.3.1.41
   H+ + Malonyl-[acyl-carrier protein] + Palmitoyl-ACP (n-C16_0ACP) → CO2 + 3-Oxooctadecanoyl-[acyl-carrier protein] + acyl carrier protein  (cytosol)

32. 3-oxoacyl-[acyl-carrier-protein] reductase (n-C18_0), EC 1.1.1.100
   H+ + NADPH + 3-Oxooctadecanoyl-[acyl-carrier protein] → (R)-3-Hydroxyoctadecanoyl-[acyl-carrier protein] + NADP+  (cytosol)

33. 3-hydroxyacyl-[acyl-carrier-protein] dehydratase (n-C18_0), EC 2.3.1.-, 4.2.1.-, 4.2.1.61
   (R)-3-Hydroxyoctadecanoyl-[acyl-carrier protein] → H2O + trans-octadec-2-enoyl-[acyl-carrier protein]  (cytosol)

34. enoyl-[acyl-carrier-protein] reductase (NADPH) (n-C18_0), EC 1.3.1.10
   H+ + trans-octadec-2-enoyl-[acyl-carrier protein] + NADPH → NADP+ + Octadecanoyl-ACP (n-C18_0ACP)  (cytosol)

35. trans-2-decenoyl-ACP isomerase
   trans-Dec-2-enoyl-[acyl-carrier protein] ⇌ cis-dec-3-enoyl-[acyl-carrier protein] (n-C10_1)  (cytosol)

36. 3-oxoacyl-[acyl-carrier-protein] synthase (n-C12_1), EC 2.3.1.41
   H+ + Malonyl-[acyl-carrier protein] + cis-dec-3-enoyl-[acyl-carrier protein] (n-C10_1) → CO2 + 3-oxo-cis-dodec-5-enoyl-[acyl-carrier protein] + acyl carrier protein  (cytosol)

37. 3-oxoacyl-[acyl-carrier-protein] reductase (n-C12_1), EC 1.1.1.100
   H+ + NADPH + 3-oxo-cis-dodec-5-enoyl-[acyl-carrier protein] → (R)-3-hydroxy-cis-dodec-5-enoyl-[acyl-carrier protein] + NADP+  (cytosol)

38. 3-hydroxyacyl-[acyl-carrier-protein] dehydratase (n-C12_1), EC 4.2.1.61
   (R)-3-hydroxy-cis-dodec-5-enoyl-[acyl-carrier protein] → H2O + trans-3-cis-5-dodecenoyl-[acyl-carrier protein]  (cytosol)

39. enoyl-[acyl-carrier-protein] reductase (NADPH) (n-C12_1), EC 1.3.1.10
   H+ + trans-3-cis-5-dodecenoyl-[acyl-carrier protein] + NADPH → NADP+ + cis-dodec-5-enoyl-[acyl-carrier protein] (n-C12_1)  (cytosol)

40. 3-oxoacyl-[acyl-carrier-protein] synthase (n-C14_1), EC 2.3.1.41
   H+ + Malonyl-[acyl-carrier protein] + cis-dodec-5-enoyl-[acyl-carrier protein] (n-C12_1) → CO2 + 3-oxo-cis-myristol-7-eoyl-[acyl-carrier protein] + acyl carrier protein  (cytosol)

41. 3-oxoacyl-[acyl-carrier-protein] reductase (n-C14_1), EC 1.1.1.100
   H+ + NADPH + 3-oxo-cis-myristol-7-eoyl-[acyl-carrier protein] → (R)-3-hydroxy-cis-myristol-7-eoyl-[acyl-carrier protein] + NADP+  (cytosol)

42. 3-hydroxyacyl-[acyl-carrier-protein] dehydratase (n-C14_1), EC 4.2.1.61
   (R)-3-hydroxy-cis-myristol-7-eoyl-[acyl-carrier protein] → H2O + trans-3-cis-7-myristoleoyl-[acyl-carrier protein]  (cytosol)

43. enoyl-[acyl-carrier-protein] reductase (NADPH) (n-C14_1), EC 1.3.1.10
   H+ + trans-3-cis-7-myristoleoyl-[acyl-carrier protein] + NADPH → NADP+ + cis-tetradec-7-enoyl-[acyl-carrier protein] (n-C14_1)  (cytosol)

44. 3-oxoacyl-[acyl-carrier-protein] synthase (n-C16_1), EC 2.3.1.41
   H+ + Malonyl-[acyl-carrier protein] + cis-tetradec-7-enoyl-[acyl-carrier protein] (n-C14_1) → CO2 + 3-oxo-cis-palm-9-eoyl-[acyl-carrier protein] + acyl carrier protein  (cytosol)

45. 3-oxoacyl-[acyl-carrier-protein] reductase (n-C16_1), EC 1.1.1.100
   H+ + NADPH + 3-oxo-cis-palm-9-eoyl-[acyl-carrier protein] → (R)-3-hydroxy-cis-palm-9-eoyl-[acyl-carrier protein] + NADP+  (cytosol)

46. 3-hydroxyacyl-[acyl-carrier-protein] dehydratase (n-C16_1), EC 4.2.1.61
   (R)-3-hydroxy-cis-palm-9-eoyl-[acyl-carrier protein] → H2O + trans-3-cis-9-palmitoleoyl-[acyl-carrier protein]  (cytosol)

47. enoyl-[acyl-carrier-protein] reductase (NADPH) (n-C16_1), EC 1.3.1.10
   H+ + trans-3-cis-9-palmitoleoyl-[acyl-carrier protein] + NADPH → NADP+ + cis-hexadec-9-enoyl-[acyl-carrier protein] (n-C16_1)  (cytosol)

48. 3-oxoacyl-[acyl-carrier-protein] synthase (n-C18_1), EC 2.3.1.179
   H+ + Malonyl-[acyl-carrier protein] + cis-hexadec-9-enoyl-[acyl-carrier protein] (n-C16_1) → CO2 + 3-oxo-cis-vacc-11-enoyl-[acyl-carrier protein] + acyl carrier protein  (cytosol)

49. 3-oxoacyl-[acyl-carrier-protein] reductase (n-C18_1), EC 1.1.1.100
   H+ + NADPH + 3-oxo-cis-vacc-11-enoyl-[acyl-carrier protein] → (R)-3-hydroxy-cis-vacc-11-enoyl-[acyl-carrier protein] + NADP+  (cytosol)

50. 3-hydroxyacyl-[acyl-carrier-protein] dehydratase (n-C18_1), EC 4.2.1.61
   (R)-3-hydroxy-cis-vacc-11-enoyl-[acyl-carrier protein] → H2O + trans-3-cis-11-vacceoyl-[acyl-carrier protein]  (cytosol)

51. enoyl-[acyl-carrier-protein] reductase (NADPH) (n-C18_1), EC 1.3.1.10
   H+ + trans-3-cis-11-vacceoyl-[acyl-carrier protein] + NADPH → NADP+ + cis-octadec-11-enoyl-[acyl-carrier protein] (n-C18_1)  (cytosol)

52. D-alanine-D-alanine ligase (reversible), EC 6.3.2.4
   ATP + 2 D-Alanine ⇌ ADP + H+ + Phosphate + D-Alanyl-D-alanine  (cytosol)

53. UDP-N-acetylmuramoyl-L-alanyl-D-glutamyl-meso-2,6-diaminopimeloyl-D-alanyl-D-alanine synthetase, EC 6.3.2.10
   ATP + D-Alanyl-D-alanine + UDP-N-acetylmuramoyl-L-alanyl-D-gamma-glutamyl-meso-2,6-diaminopimelate → ADP + H+ + Phosphate + UDP-N-acetylmuramoyl-L-alanyl-D-glutamyl-meso-2,6-diaminopimeloyl-D-alanyl-D-alanine  (cytosol)

54. phospho-N-acetylmuramoyl-pentapeptide-transferase (meso-2,6-diaminopimelate), EC 2.7.8.13
   Undecaprenyl phosphate + UDP-N-acetylmuramoyl-L-alanyl-D-glutamyl-meso-2,6-diaminopimeloyl-D-alanyl-D-alanine → UMP + Undecaprenyl-diphospho-N-acetylmuramoyl-L-alanyl-D-glutamyl-meso-2,6-diaminopimeloyl-D-alanyl-D-alanine  (cytosol)

55. UDP-N-acetylglucosamine-N-acetylmuramyl-(pentapeptide)pyrophosphoryl-undecaprenol N-acetylglucosamine transferase, EC 2.4.1.227
   Undecaprenyl-diphospho-N-acetylmuramoyl-L-alanyl-D-glutamyl-meso-2,6-diaminopimeloyl-D-alanyl-D-alanine + UDP-N-acetyl-D-glucosamine → H+ + UDP + Undecaprenyl-diphospho-N-acetylmuramoyl-(N-acetylglucosamine)-L-ala-D-glu-meso-2,6-diaminopimeloyl-D-ala-D-ala  (cytosol)

56. mannose-1-phosphate guanylyltransferase(GDP), EC 2.7.7.22
   H+ + GDP + D-Mannose 1-phosphate → Phosphate + GDP-D-mannose  (cytosol)

57. GDP-D-mannose dehydratase, EC 4.2.1.47
   GDP-D-mannose → H2O + GDP-4-dehydro-6-deoxy-D-mannose  (cytosol)

58. undecaprenyl-diphosphatase
   H2O + Undecaprenyl diphosphate → H+ + Phosphate + Undecaprenyl phosphate  (cytosol)

59. glucose-1-phosphate thymidylyltransferase, EC 2.7.7.24
   H+ + dTTP + D-Glucose 1-phosphate → Diphosphate + dTDPglucose  (cytosol)

60. dTDPglucose 4,6-dehydratase, EC 4.2.1.46
   dTDPglucose → H2O + dTDP-4-dehydro-6-deoxy-D-glucose  (cytosol)

61. dTDP-4-dehydrorhamnose 3,5-epimerase, EC 5.1.3.13
   dTDP-4-dehydro-6-deoxy-D-glucose → dTDP-4-dehydro-6-deoxy-L-mannose  (cytosol)

62. dTDP-4-dehydrorhamnose reductase, EC 1.1.1.133
   H+ + NADPH + dTDP-4-dehydro-6-deoxy-L-mannose → NADP+ + dTDP-L-rhamnose  (cytosol)

63. myo-inositol 1-phosphatase, EC 3.1.3.25
   H2O + 1D-myo-Inositol 1-phosphate → Phosphate + myo-Inositol  (cytosol)

64. glucosamine-1-phosphate N-acetyltransferase, EC 2.3.1.157, 2.3.1.4
   Acetyl-CoA + D-Glucosamine 1-phosphate → H+ + CoA + N-Acetyl-D-glucosamine 1-phosphate  (cytosol)

65. UDP-N-acetylglucosamine diphosphorylase, EC 2.7.7.23
   H+ + UTP + N-Acetyl-D-glucosamine 1-phosphate → Diphosphate + UDP-N-acetyl-D-glucosamine  (cytosol)

66. UDP-N-acetylglucosamine 1-carboxyvinyltransferase, EC 2.5.1.7
   Phosphoenolpyruvate + UDP-N-acetyl-D-glucosamine → Phosphate + UDP-N-acetyl-3-O-(1-carboxyvinyl)-D-glucosamine  (cytosol)

67. UDP-N-acetylenolpyruvoylglucosamine reductase, EC 1.3.1.98
   H+ + NADPH + UDP-N-acetyl-3-O-(1-carboxyvinyl)-D-glucosamine → NADP+ + UDP-N-acetylmuramate  (cytosol)

68. UDP-N-acetylmuramoyl-L-alanine synthetase, EC 6.3.2.8
   ATP + L-Alanine + UDP-N-acetylmuramate → ADP + H+ + Phosphate + UDP-N-acetylmuramoyl-L-alanine  (cytosol)

69. UDP-N-acetylmuramoyl-L-alanyl-D-glutamate synthetase, EC 6.3.2.9
   ATP + D-Glutamate + UDP-N-acetylmuramoyl-L-alanine → ADP + H+ + Phosphate + UDP-N-acetylmuramoyl-L-alanyl-D-glutamate  (cytosol)

70. UDP-N-acetylmuramoyl-L-alanyl-D-glutamyl-meso-2,6-diaminopimelate synthetase, EC 6.3.2.13
   ATP + meso-2,6-Diaminoheptanedioate + UDP-N-acetylmuramoyl-L-alanyl-D-glutamate → ADP + H+ + Phosphate + UDP-N-acetylmuramoyl-L-alanyl-D-gamma-glutamyl-meso-2,6-diaminopimelate  (cytosol)